Limosilactobacillus reuteri KUB-AC5 GSMM (r-kasidit/synbio-tutorial): bile acid biosynthesis
Organism: Limosilactobacillus reuteri
6 reactions and 1 gene.

1. choloylglycine hydrolase (R05835), EC 3.5.1.24
   H2O + Glycocholate ⇌ Glycine + Cholic acid  (cytosol)
   Genes: AC5u0009GL000416

2. choloylglycine hydrolase (R02797), EC 3.5.1.24
   H2O + Taurocholate ⇌ Taurine + Cholic acid  (cytosol)
   Genes: AC5u0009GL000416

3. choloylglycine hydrolase (R03977), EC 3.5.1.24
   H2O + Taurochenodeoxycholate ⇌ Chenodeoxycholate + Taurine  (cytosol)
   Genes: AC5u0009GL000416

4. choloylglycine hydrolase (R03975), EC 3.5.1.24
   H2O + Glycochenodeoxycholate ⇌ Glycine + Chenodeoxycholate  (cytosol)
   Genes: AC5u0009GL000416

5. choloylglycine hydrolase (R04486), EC 3.5.1.24
   H2O + Glycodeoxycholate ⇌ Glycine + Deoxycholic acid  (cytosol)
   Genes: AC5u0009GL000416

6. choloylglycine hydrolase (R04487), EC 3.5.1.24
   H2O + Taurodeoxycholate ⇌ Deoxycholic acid + Taurine  (cytosol)
   Genes: AC5u0009GL000416